GCF_001423055 (apachecolab/GEM-Generation-Pipeline): Alternate Carbon and Nitrogen source, Dipeptide Metabolism
Organism: an organism or community that the file does not name
14 reactions and 1 gene.
The model file names no subsystems; reactions are grouped by the subsystem or pathway that their identifiers have in BiGG, VMH, KEGG or MetaCyc, so a group may be only a fragment of its pathway.

- 5-Amino-2-oxopentanoate ⇌ 1-Pyrroline-2-carboxylate + H2O + H+ in the cytosol. 1 Pyrroline 2 carboxylate cyclation, spontaneous (no gene).
- L alaninylhistidine + H2O → L-Alanine + L-Histidine in the cytosol. Aminopeptidase  Ala His, encoded by WP_055793142.1.
- L alaninylleucine + H2O → L-Alanine + L-Leucine in the cytosol. Aminopeptidase  Ala Leu, encoded by WP_055793142.1.
- H2O + Leucylleucine ⇌ 2 L-Leucine in the cytosol. Hydrolysis of Leucylleucine in the small intestine for cellular uptake (EC 3.4.13), encoded by WP_055793142.1. MetaNetX MNXR101050.
- L alaninylthreonine + H2O → L-Alanine + L-Threonine in the cytosol. Aminopeptidase  Ala Thr, encoded by WP_055793142.1.
- L alaninyltryptophan + H2O → L-Alanine + L-Tryptophan in the cytosol. Aminopeptidase  Ala Trp, encoded by WP_055793142.1.
- L glycinylglutamine + H2O → L-Glutamine + Glycine in the cytosol. Aminopeptidase  Gly Gln, encoded by WP_055793142.1.
- L glycinylglutamate + H2O → L-Glutamate + Glycine in the cytosol. Aminopeptidase  Gly Glu, encoded by WP_055793142.1.
- L Glycinylmethionine + H2O → Glycine + L-Methionine in the cytosol. Aminopeptidase  Gly Met, encoded by WP_055793142.1.
- L glycinylserine + H2O → Glycine + L-Serine in the cytosol. Aminopeptidase  Gly Ser, encoded by WP_055793142.1.
- H2O + L histidinylglycine → Glycine + L-Histidine in the cytosol. Aminopeptidase  His Gly, encoded by WP_055793142.1.
- H2O + L histidinylhistidine → 2 L-Histidine in the cytosol. Aminopeptidase  His His, encoded by WP_055793142.1.
- Glycylglycine + H2O → 2 Glycine in the cytosol. Hydrolysis of glycylycine for uptake, encoded by WP_055793142.1. MetaNetX MNXR100345.
- Glycylphenylalanine + H2O → Glycine + L-Phenylalanine in the cytosol. Hydrolysis of glycylphenylalanine (EC 3.4.11.2), encoded by WP_055793142.1. MetaNetX MNXR143145.